AGORA2 Cutibacterium acnes HL110PA1: Glutamate metabolism
Organism: Cutibacterium acnes HL110PA1
9 reactions and 14 genes.

1. glutamate racemase (GLUR), EC 5.1.1.3
   D-Glutamate <=> L-glutamate  (cytosol)
   Genes: 765077.3.691.peg

2. ATP:L-glutamate 1-phosphotransferase (G1PT)
   ATP + L-glutamate + H+ <=> ADP + L-Glutamyl 1-phosphate  (cytosol)
   Genes: WP_002515585.1 or HMPREF9575_RS01255 or WP_002548157.1

3. Glutamine Synthetase (GLNS), EC 6.3.1.2
   ATP + L-glutamate + Ammonium => ADP + L-glutamine + H+ + phosphate  (cytosol)
   Genes: 765077.3.2322_18.peg or 765077.3.2330_18.peg

4. L-Glutamate:NADP+ oxidoreductase (transaminating) (GLUOX), EC 1.4.1.13
   2 L-glutamate + NADP+ <=> 2-Oxoglutarate + L-glutamine + H+ + NADPH  (cytosol)
   Genes: HMPREF9575_RS02745 and HMPREF9575_RS02740

5. glutamate dehydrogenase (NADP) (GLUDy), EC 1.4.1.4
   L-glutamate + H2O + NADP+ <=> 2-Oxoglutarate + H+ + NADPH + Ammonium  (cytosol)
   Genes: 765077.3.236_8.peg

6. glutamate synthase (NADH2) (GLUSx), EC 1.4.1.13
   2-Oxoglutarate + L-glutamine + H+ + NADH => 2 L-glutamate + NAD+  (cytosol)
   Genes: 765077.3.1276_2.peg or 765077.3.1854_2.peg or 765077.3.1855_1.peg

7. glutamate dehydrogenase (NAD) (GLUDxi), EC 1.4.1.4
   L-glutamate + H2O + NAD+ => 2-Oxoglutarate + H+ + NADH + Ammonium  (cytosol)
   Genes: 765077.3.1655_7.peg

8. 1-pyrroline-5-carboxylate dehydrogenase (P5CD), EC 1.5.1.12
   1-Pyrroline-5-carboxylate + 2 H2O + NAD+ => L-glutamate + H+ + NADH  (cytosol)
   Genes: HMPREF9575_RS00335

9. 1-pyrroline-5-carboxylate dehydrogenase (PUTA3), EC 1.5.1.12
   L-Glutamate 5-semialdehyde + H2O + NAD+ => L-glutamate + 2 H+ + NADH  (cytosol)
   Genes: HMPREF9575_RS00335

Genes: WP_002515585.1, HMPREF9575_RS01255, WP_002548157.1, 765077.3.2322_18.peg, 765077.3.2330_18.peg, 765077.3.1655_7.peg, 765077.3.236_8.peg, HMPREF9575_RS02745, HMPREF9575_RS02740, 765077.3.691.peg, 765077.3.1276_2.peg, 765077.3.1854_2.peg, 765077.3.1855_1.peg, HMPREF9575_RS00335